One subsystem of . (ModelSEED/MicrobiomeNotebooks), a genome-scale metabolic model of Agathobacter rectalis ATCC 33656: 6 reactions and 3 genes.
The model file names no subsystems; reactions are grouped by the subsystem or pathway that their identifiers have in BiGG, VMH, KEGG or MetaCyc, so a group may be only a fragment of its pathway.

reaction | equation | compartment | EC | gene rule | PMID
(S)-3-Hydroxybutanoyl-CoA:NADP+ oxidoreductase | NADPH + H+ + Acetoacetyl-CoA → NADP + (S)-3-Hydroxybutyryl-CoA | cytosol | 1.1.1.157 | PDNKFB_08455 | -
4-Carboxymuconolactone carboxy-lyase | H+ + 4-Carboxymuconolactone → CO2 + 3-oxoadipate-enol-lactone | cytosol | 4.1.1.44 | PDNKFB_06555 or PDNKFB_12810 | -
dicarboxylate 3oxoacyl-coa thiolase (c7:0) | Acetyl-CoA + Glutaryl-CoA → CoA + 3-Ketopimelyl-CoA | cytosol | 2.3.1.- | - | -
3-hydroxypimeloyl-CoA:NAD+ oxidoreductase | 3-Ketopimelyl-CoA + NADH + H+ → 3-Hydroxypimelyl-CoA + NAD | cytosol | 1.1.1.259 | - | -
dicarboxylate enoyl-coa hydratase (c7:0) | 3-Hydroxypimelyl-CoA → 6-Carboxyhex-2-enoyl-CoA + H2O | cytosol | 4.2.1.- | - | -
pimeloyl-CoA:NAD+ oxidoreductase | NADH + 6-Carboxyhex-2-enoyl-CoA → NAD + Pimeloyl-CoA | cytosol | 1.3.1.62 | - | -

Subsystem: Benzoate degradation